Pathway: Nucleotide metabolism - Kitasatospora camelliae
KEGG pathway kcm01232
Organism: Kitasatospora camelliae (Prokaryotes > Bacteria > Actinomycetota > Kitasatospora)
The steps and any description are KEGG's general ones. This genome's genes are matched to them by orthology.
Only part of this genome's gene assignments is listed here.
Class: Pathway map

Guanine ribonucleotide biosynthesis, IMP => GDP,GTP (module M00050, complete in this genome):
Step 1: IMP => Xanthosine 5'-phosphate. IMP + NAD+ + H2O <=> Xanthosine 5'-phosphate + NADH + H+ (R01130, EC 1.1.1.205). Catalysed by IMP dehydrogenase: ABWK59_14440.
Step 2: Xanthosine 5'-phosphate => GMP. ATP + Xanthosine 5'-phosphate + Ammonia <=> AMP + Diphosphate + GMP (R01230, EC 6.3.5.2). Catalysed by GMP synthase (glutamine-hydrolysing): guaA (ABWK59_14400). Alternatively: ATP + Xanthosine 5'-phosphate + L-Glutamine + H2O <=> AMP + Diphosphate + GMP + L-Glutamate (R01231, EC 6.3.5.2). Catalysed by GMP synthase (glutamine-hydrolysing): guaA.
Step 3: GMP <=> GDP. ATP + GMP <=> ADP + GDP (R00332, EC 2.7.4.8). Catalysed by guanylate kinase: gmk (ABWK59_28870).
Step 4: GDP <=> GTP. ATP + GDP <=> ADP + GTP (R00330, EC 2.7.4.6). Catalysed by nucleoside-diphosphate kinase: ndk (ABWK59_12005).

Pyrimidine deoxyribonucleotide biosynthesis, UDP => dTTP (module M00938, complete in this genome):
Step 1: UDP <=> dUDP. Reaction R02018.
Step 2: dUDP <=> dUTP. ATP + dUDP <=> ADP + dUTP (R02331, EC 2.7.4.6). Catalysed by nucleoside-diphosphate kinase: ndk.
Step 3: dUTP => dUMP. dUTP + H2O <=> dUMP + Diphosphate (R02100, EC 3.6.1.23). Catalysed by dUTP diphosphatase: dut (ABWK59_23675).
Step 4: dUMP => dTMP. 5,10-Methylenetetrahydrofolate + dUMP + NADPH + H+ <=> Tetrahydrofolate + dTMP + NADP+ (R06613, EC 2.1.1.148). Catalysed by thymidylate synthase (FAD): thyX (ABWK59_12330).
Step 5: dTMP => dTDP. ATP + dTMP <=> ADP + dTDP (R02094, EC 2.7.4.9). Catalysed by dTMP kinase: tmk (ABWK59_16400).
Step 6: dTDP <=> dTTP. ATP + dTDP <=> ADP + dTTP (R02093, EC 2.7.4.6). Catalysed by nucleoside-diphosphate kinase: ndk.

Adenine ribonucleotide biosynthesis, IMP => ADP,ATP (module M00049, complete in this genome):
Step 1: IMP => N6-(1,2-Dicarboxyethyl)-AMP. Reaction R01135.
Step 2: N6-(1,2-Dicarboxyethyl)-AMP => AMP. N6-(1,2-Dicarboxyethyl)-AMP <=> Fumarate + AMP (R01083, EC 4.3.2.2). Catalysed by adenylosuccinate lyase: purB (ABWK59_07180).
Step 3: AMP <=> ADP. Reaction R00127 or R00333.
Step 4: ADP <=> ATP. ATP + NDP <=> ADP + Nucleoside triphosphate (R00331, EC 2.7.4.6). Catalysed by nucleoside-diphosphate kinase: ndk.

Deoxyribonucleotide biosynthesis, ADP/GDP/CDP/UDP => dATP/dGTP/dCTP/dUTP (module M00053, partly present):
Step 1: ADP => dADP. Reaction R02017.
Step 2: dADP <=> dATP. ATP + dADP <=> ADP + dATP (R01137, EC 2.7.4.6). Catalysed by nucleoside-diphosphate kinase: ndk.
Step 3: New starting compound: GDP => dGDP. Reaction R02019.
Step 4: dGDP <=> dGTP. ATP + dGDP <=> ADP + dGTP (R01857, EC 2.7.4.6). Catalysed by nucleoside-diphosphate kinase: ndk.
Step 5: New starting compound: CDP => dCDP. Reaction R02024.
Step 6: dCDP <=> dCTP. ATP + dCDP <=> ADP + dCTP (R02326, EC 2.7.4.6). Catalysed by nucleoside-diphosphate kinase: ndk.
Step 7: New starting compound: UDP <=> dUDP. Reaction R02018.
Step 8: dUDP <=> dUTP. Reaction R02331 (ndk), as in step 2 of module M00938.

Pyrimidine ribonucleotide biosynthesis, UMP => UDP/UTP,CDP/CTP (module M00052, partly present):
Step 1: UMP <=> UDP. ATP + UMP <=> ADP + UDP (R00158, EC 2.7.4.22). Catalysed by uridylate kinase: pyrH (ABWK59_22980).
Step 2: UDP <=> UTP. ATP + UDP <=> ADP + UTP (R00156, EC 2.7.4.6). Catalysed by nucleoside-diphosphate kinase: ndk.
Step 3: UTP => CTP. Reaction R00571 or R00573.
Step 4: CTP <=> CDP. ATP + CDP <=> ADP + CTP (R00570, EC 2.7.4.6). Catalysed by nucleoside-diphosphate kinase: ndk.

Further reactions:
- Hypoxanthine => Xanthine. Hypoxanthine + NAD+ + H2O <=> Xanthine + NADH + H+ (R01768, EC 1.17.1.4). Catalysed by xanthine dehydrogenase YagR molybdenum-binding subunit: ABWK59_31765.
- Hypoxanthine => IMP. IMP + Diphosphate <=> Hypoxanthine + 5-Phospho-alpha-D-ribose 1-diphosphate (R01132, EC 2.4.2.8). Catalysed by hypoxanthine phosphoribosyltransferase: hpt (ABWK59_19280).
- GMP => IMP. IMP + Ammonia + NADP+ <=> GMP + NADPH + H+ (R01134, EC 1.7.1.7). Catalysed by GMP reductase: ABWK59_29110.
- Guanine => GMP. GMP + Diphosphate <=> Guanine + 5-Phospho-alpha-D-ribose 1-diphosphate (R01229, EC 2.4.2.8). Catalysed by hypoxanthine phosphoribosyltransferase: hpt.
- dGMP <=> dGDP. ATP + dGMP <=> ADP + dGDP (R02090, EC 2.7.4.8). Catalysed by guanylate kinase: gmk.
- Uracil => UMP. UMP + Diphosphate <=> Uracil + 5-Phospho-alpha-D-ribose 1-diphosphate (R00966, EC 2.4.2.9). Catalysed by uracil phosphoribosyltransferase: upp (ABWK59_16925); pyrimidine operon attenuation protein / uracil phosphoribosyltransferase: pyrR (ABWK59_28825).
- CMP <=> CDP. ATP + CMP <=> ADP + CDP (R00512, EC 2.7.4.25). Catalysed by CMP/dCMP kinase: cmk (ABWK59_25170).
- dUMP => dUDP. ATP + dUMP <=> ADP + dUDP (R02098, EC 2.7.4.9). Catalysed by dTMP kinase: tmk.
- dCMP <=> dCDP. ATP + dCMP <=> ADP + dCDP (R01665, EC 2.7.4.25). Catalysed by CMP/dCMP kinase: cmk.
- dCTP => dUTP. dCTP + H2O <=> dUTP + Ammonia (R02325, EC 3.5.4.13). Catalysed by dCTP deaminase: dcd (ABWK59_17255).
- Xanthine => Xanthosine 5'-phosphate. Xanthosine 5'-phosphate + Diphosphate <=> Xanthine + 5-Phospho-alpha-D-ribose 1-diphosphate (R02142, EC 2.4.2.8). Catalysed by hypoxanthine phosphoribosyltransferase: hpt.
- XTP => Xanthosine 5'-phosphate. XTP + H2O <=> Xanthosine 5'-phosphate + Diphosphate (R02720, EC 3.6.1.66). Catalysed by XTP/dITP diphosphohydrolase: rdgB (ABWK59_13020).
- dIDP <=> dITP. ATP + dIDP <=> ADP + dITP (R03530, EC 2.7.4.6). Catalysed by nucleoside-diphosphate kinase: ndk.
- dITP => 2'-Deoxyinosine 5'-phosphate. dITP + H2O <=> 2'-Deoxyinosine 5'-phosphate + Diphosphate (R03531, EC 3.6.1.66). Catalysed by XTP/dITP diphosphohydrolase: rdgB.
- IDP <=> ITP. ATP + IDP <=> ADP + ITP (R00722, EC 2.7.4.6). Catalysed by nucleoside-diphosphate kinase: ndk.

Modules complete in this genome:
- Adenine ribonucleotide biosynthesis, IMP => ADP,ATP (M00049)
- Guanine ribonucleotide biosynthesis, IMP => GDP,GTP (M00050)
- Pyrimidine deoxyribonucleotide biosynthesis, UDP => dTTP (M00938)
